Glutamate metabolism in Streptococcus parauberis KCTC 11537
Subsystem of AGORA 1.03 Streptococcus parauberis KCTC 11537, a genome-scale metabolic model of Streptococcus parauberis KCTC 11537. It holds 5 reactions and 4 genes.

reaction | equation | compartment | EC | gene rule | PMID
GLUR: glutamate racemase | D-Glutamate ⇌ L-glutamate(1-) | cytosol | 5.1.1.3 | 936154.3.peg.1687 | -
ALATA_L: L-Alanine Transaminase | 2-Oxoglutarate + L-alanine ⇌ L-glutamate(1-) + pyruvate | cytosol | 2.6.1.2 | 936154.3.peg.202 | -
GLNS: Glutamine Synthetase | ATP + L-glutamate(1-) + Ammonium → ADP + L-glutamine + H+ + phosphate | cytosol | 6.3.1.2 | 936154.3.peg.2101 | -
GLUDy: glutamate dehydrogenase (NADP) | L-glutamate(1-) + H2O + NADP+ ⇌ 2-Oxoglutarate + H+ + NADPH + Ammonium | cytosol | 1.4.1.13, 1.4.1.3, 1.4.1.4 | 936154.3.peg.685 | -
P5CD: 1-pyrroline-5-carboxylate dehydrogenase | 1-Pyrroline-5-carboxylate + 2 H2O + NAD+ → L-glutamate(1-) + H+ + NADH | cytosol | 1.2.1.88, 1.5.1.12 | - | -

Genes: 936154.3.peg.202, 936154.3.peg.2101, 936154.3.peg.685, 936154.3.peg.1687